One subsystem of Path2Models BMID000000142804, a genome-scale metabolic model of Enterococcus sp. 7L76: 6 reactions and 6 genes.
The model assigns no subsystems; reactions are grouped by the KEGG pathway of their KEGG reaction, so a group may be only a fragment of its pathway. Arrows are two-way because the pipeline did not curate directions.

reaction | equation | compartment | EC | gene rule | PMID
UDP-N-acetylmuramoyl-L-alanine:D-glutamate ligase(ADP-forming) | H(+) + ADP + phosphate + UDP-N-acetylmuramoyl-L-alanyl-D-glutamate(4-) <=> UDP-N-acetylmuramoyl-L-alaninate(3-) + ATP + D-glutamate | intracellular | 6.3.2.9 | ENT_20940 | -
glutamate racemase | L-glutamate <=> D-glutamate | intracellular | 5.1.1.3 | ENT_05440 | -
UDP-N-acetylmuramate:L-alanine ligase (ADP-forming) | H(+) + UDP-N-acetylmuramoyl-L-alaninate(3-) + ADP + phosphate <=> ATP + L-alanine zwitterion + UDP-N-acetyl-alpha-D-muramate | intracellular | 6.3.2.8 | ENT_12560 | -
L-Glutamine amidohydrolase | H2O + L-glutamine zwitterion <=> NH4(+) + L-glutamate | intracellular | 1.4.1.13, 1.4.7.1, 3.5.1.2, 3.5.1.38, 4.3.3.6, 6.3.5.4, 6.3.5.5 | ENT_14460 | -
L-Glutamate:NADP+ oxidoreductase (deaminating) | H2O + NADP(+) + L-glutamate <=> H(+) + NH4(+) + 2-oxoglutarate + NADPH | intracellular | 1.4.1.13, 1.4.1.2, 1.4.1.3, 1.4.1.4 | ENT_08720 or ENT_17370 | -
L-glutamate:NAD+ oxidoreductase (deaminating) | H2O + NAD(+) + L-glutamate <=> H(+) + NADH(2-) + NH4(+) + 2-oxoglutarate | intracellular | 1.4.1.2, 1.4.1.3, 1.4.1.4 | ENT_08720 or ENT_17370 | -

Genes: ENT_08720, ENT_17370, ENT_12560, ENT_20940, ENT_05440, ENT_14460

Subsystem: D-Glutamine and D-glutamate metabolism